Biosynthesis of steroids in Methylococcus capsulatus str. Bath
Subsystem of Methylococcus_capsulatus_Bath-GEM_v1.0 (mishakula-group/Dechloromonas_agitata_GSM), a genome-scale metabolic model of Methylococcus capsulatus str. Bath. It holds 5 reactions and 3 genes.
The model file names no subsystems; reactions are grouped by the subsystem or pathway that their identifiers have in BiGG, VMH, KEGG or MetaCyc, so a group may be only a fragment of its pathway.

reaction | equation | compartment | EC | gene rule | PMID
CHLSTR: 5alpha-cholesta-7,24-dien-3beta-ol D24-reductase | 5alpha-cholesta-7,24-dien-3beta-ol + H(+) + NADPH => 5alpha-cholest-7-en-3beta-ol + NADP(+) | cytosol | 1.3.1.72 | MCA_RS06910 [MCA1404] | -
IDS1: Isopentenyl-diphosphate synthase | H2O + Isopentenyl diphosphate + NADP(+) => 1-hydroxy-2-methyl-2-(E)-butenyl 4-diphosphate + H(+) + NADPH | cytosol | 1.17.1.2 | ispH [MCA1815] | -
DDSMSTOLR: 7-dehydroesmosterol reductase | 7-dehydrodesmosterol + H(+) + NADPH => cholesta-5,7-dien-3beta-ol + NADP(+) | cytosol | 1.3.1.72 | MCA_RS06910 [MCA1404] | -
SS: Squalene synthase | H(+) + NADPH + presqualene diphosphate => NADP(+) + diphosphate(3-) + squalene | cytosol | 1.3.1.96, 2.5.1.21 | MCA_RS04020 [MCA0813] | -
ZYMSTR: Zymosterol reductase | H(+) + NADPH + zymosterol => NADP(+) + 5alpha-cholest-8-en-3beta-ol | cytosol | 1.3.1.72 | MCA_RS06910 [MCA1404] | -